# Cardiolipin Biosynthesis CL(16:1(9Z)/22:5(7Z,10Z,13Z,16Z,19Z)/18:1(9Z)/18:1(9Z)) (SMP0069310, PW070323)

Organism: Mus musculus
Category: Metabolic

## Summary
Cardiolipin (CL) is an important component of the inner mitochondrial membrane where it constitutes about 20% of the total lipid composition. It is essential for the optimal function of numerous enzymes that are involved in mitochondrial energy metabolism (Wikipedia). Cardiolipin biosynthesis occurs mainly in the mitochondria, but there also exists an alternative synthesis route for CDP-diacylglycerol that takes place in the endoplasmic reticulum. This second route may supplement this pathway. All membrane-localized enzymes are coloured dark green in the image. First, dihydroxyacetone phosphate (or glycerone phosphate) from glycolysis is used by the cytosolic enzyme glycerol-3-phosphate dehydrogenase [NAD(+)] to synthesize sn-glycerol 3-phosphate. Second, the mitochondrial outer membrane enzyme glycerol-3-phosphate acyltransferase esterifies an acyl-group to the sn-1 position of sn-glycerol 3-phosphate to form 1-acyl-sn-glycerol 3-phosphate (lysophosphatidic acid or LPA). Third, the enzyme 1-acyl-sn-glycerol-3-phosphate acyltransferase converts LPA into phosphatidic acid (PA or 1,2-diacyl-sn-glycerol 3-phosphate) by esterifying an acyl-group to the sn-2 position of the glycerol backbone. PA is then transferred to the inner mitochondrial membrane to continue cardiolipin synthesis. Fourth, magnesium-dependent phosphatidate cytidylyltransferase catalyzes the conversion of PA into CDP-diacylglycerol. Fifth, CDP-diacylglycerol--glycerol-3-phosphate 3-phosphatidyltransferase synthesizes phosphatidylglycerophosphate (PGP). Sixth, phosphatidylglycerophosphatase and protein-tyrosine phosphatase dephosphorylates PGP to form phosphatidylglycerol (PG). Last, cardiolipin synthase catalyzes the synthesis of cardiolipin by transferring a phosphatidyl group from a second CDP-diacylglycerol to PG. It requires a divalent metal cation cofactor.

## Steps
1. NADH + Dihydroxyacetone phosphate + Hydrogen Ion => NAD + Glycerol 3-phosphate; catalyst: Glycerol-3-phosphate dehydrogenase [NAD(+)], cytoplasmic (Gpd1)
2. Palmitoleyl-CoA + Glycerol 3-phosphate => Coenzyme A + LPA(16:1(9Z)/0:0); catalyst: Glycerol-3-phosphate acyltransferase 1, mitochondrial (Gpam)
3. Clupanodonoyl-CoA + LPA(16:1(9Z)/0:0) => Coenzyme A + PA(16:1(9Z)/22:5(7Z,10Z,13Z,16Z,19Z)); catalyst: 1-acyl-sn-glycerol-3-phosphate acyltransferase epsilon (Agpat5)
4. Transport: PA(16:1(9Z)/22:5(7Z,10Z,13Z,16Z,19Z)) [Mitochondrial Outer Membrane] => PA(16:1(9Z)/22:5(7Z,10Z,13Z,16Z,19Z)) [Mitochondrial Inner Membrane]
5. PA(16:1(9Z)/22:5(7Z,10Z,13Z,16Z,19Z)) + Cytidine triphosphate => Pyrophosphate + CDP-DG(16:1(9Z)/22:5(7Z,10Z,13Z,16Z,19Z)); catalyst: Phosphatidate cytidylyltransferase 2 (Cds2); EC 2.7.7.41
6. Glycerol 3-phosphate + CDP-DG(16:1(9Z)/22:5(7Z,10Z,13Z,16Z,19Z)) => Cytidine monophosphate + PGP(16:1(9Z)/22:5(7Z,10Z,13Z,16Z,19Z)); catalyst: CDP-diacylglycerol--glycerol-3-phosphate 3-phosphatidyltransferase, mitochondrial (Pgs1); EC 2.7.8.5
7. PGP(16:1(9Z)/22:5(7Z,10Z,13Z,16Z,19Z)) + Water => PG(16:1(9Z)/22:5(7Z,10Z,13Z,16Z,19Z)) + Phosphate; catalyst: Phosphatidylglycerophosphatase and protein-tyrosine phosphatase 1 (Ptpmt1)
8. CDP-DG(18:1(9Z)/18:1(9Z)) + PG(16:1(9Z)/22:5(7Z,10Z,13Z,16Z,19Z)) => Cytidine monophosphate + CL(16:1(9Z)/22:5(7Z,10Z,13Z,16Z,19Z)/18:1(9Z)/18:1(9Z)); catalyst: Cardiolipin synthase (CMP-forming) (Crls1)

## Linked pathways
Glycolysis via Dihydroxyacetone phosphate

## Proteins
Glycerol-3-phosphate acyltransferase 1, mitochondrial (Gpam, Q61586); Phosphatidylglycerophosphatase and protein-tyrosine phosphatase 1 (Ptpmt1, Q66GT5); CDP-diacylglycerol--glycerol-3-phosphate 3-phosphatidyltransferase, mitochondrial (Pgs1, Q8BHF7); Phosphatidate cytidylyltransferase 2 (Cds2, Q99L43); 1-acyl-sn-glycerol-3-phosphate acyltransferase epsilon (Agpat5, Q9D1E8); Cardiolipin synthase (CMP-forming) (Crls1, Q80ZM8); Glycerol-3-phosphate dehydrogenase [NAD(+)], cytoplasmic (Gpd1, P13707)

## Metabolites
CDP-DG(16:1(9Z)/22:5(7Z,10Z,13Z,16Z,19Z)); CDP-DG(18:1(9Z)/18:1(9Z)); CL(16:1(9Z)/22:5(7Z,10Z,13Z,16Z,19Z)/18:1(9Z)/18:1(9Z)); Clupanodonoyl-CoA; Coenzyme A; Cytidine monophosphate; Cytidine triphosphate; Dihydroxyacetone phosphate; Glycerol 3-phosphate; Hydrogen Ion; LPA(16:1(9Z)/0:0); NAD; NADH; PA(16:1(9Z)/22:5(7Z,10Z,13Z,16Z,19Z)); PG(16:1(9Z)/22:5(7Z,10Z,13Z,16Z,19Z)); PGP(16:1(9Z)/22:5(7Z,10Z,13Z,16Z,19Z)); Palmitoleyl-CoA; Phosphate; Pyrophosphate; Water